A KEGG organism pathway
Organism: Biomaibacter acetigenes (Prokaryotes > Bacteria > Clostridia > Biomaibacter)
Derived from the reference map by orthology, which does not show that the pathway is active here.
Only part of this genome's gene assignments is listed here. (part 5 of 6)

Further reactions
* Pyruvate <=> D-Alanine. D-Amino acid + Pyruvate <=> 2-Oxo acid + D-Alanine (R01344, EC 2.6.1.21). Catalysed by D-alanine transaminase: dat.
* 3-Sulfinylpyruvate <=> 3-Sulfino-L-alanine. 3-Sulfino-L-alanine + 2-Oxoglutarate <=> 3-Sulfinylpyruvate + L-Glutamate (R02619, EC 2.6.1.1). Catalysed by aspartate aminotransferase: D2962_07980.
* L-Cysteine + [Enzyme]-cysteine <=> [Enzyme]-S-sulfanylcysteine. [Enzyme]-cysteine + L-Cysteine <=> [Enzyme]-S-sulfanylcysteine + L-Alanine (R07460, EC 2.8.1.7). Catalysed by cysteine desulfurase: nifS (D2962_07530), D2962_11440.
* Mercaptopyruvate <=> L-Cysteine. L-Cysteine + 2-Oxoglutarate <=> Mercaptopyruvate + Glutamate (R00896, EC 2.6.1.1). Catalysed by aspartate aminotransferase: D2962_07980.
* Oxaloacetate <=> L-Aspartate. L-Aspartate + H2O + Oxygen <=> Oxaloacetate + Ammonia + Hydrogen peroxide (R00357, EC 1.4.3.16). Catalysed by L-aspartate oxidase: D2962_11140.
* Oxaloacetate <=> Pyruvate. Oxaloacetate + 2 Sodium cation <=> Pyruvate + CO2 + 2 Sodium cation (R12212, EC 7.2.4.2). Catalysed by oxaloacetate decarboxylase (Na+ extruding) subunit alpha: D2962_07880; carboxybiotin decarboxylase: D2962_04725, D2962_05820, D2962_13050.
* L-Threonine <=> L-Threonine O-3-phosphate. L-Threonine + ATP <=> L-Threonine O-3-phosphate + ADP (R06531, EC 2.7.1.177). Catalysed by L-threonine kinase: D2962_09950.
* Glyoxylate <=> Glycolate. Glycolate + NAD+ <=> Glyoxylate + NADH + H+ (R00717, EC 1.1.1.26). Catalysed by glyoxylate reductase: D2962_04880.
* 2-Oxoglutarate <=> Succinyl-CoA. 2-Oxoglutarate + CoA + NAD+ <=> Succinyl-CoA + CO2 + NADH + H+ (R08549, EC 1.2.1.105). Catalysed by dihydrolipoyl dehydrogenase: lpdA.
* D-Glutamate <=> D-Glutamine. D-Glutamine + H2O <=> D-Glutamate + Ammonia (R01579, EC 3.5.1.2). Catalysed by phosphoribosylformylglycinamidine synthase subunit PurQ / glutaminase: purQ.
* 5'-Methylthioadenosine <=> 5'-S-Methyl-5'-thioinosine. 5'-Methylthioadenosine + H2O <=> 5'-S-Methyl-5'-thioinosine + Ammonia (R09660, EC 3.5.4.31). Catalysed by 5-methylthioadenosine/S-adenosylhomocysteine deaminase: D2962_00905.
* D-Phenylalanine <=> Phenylpyruvate. D-Phenylalanine + 2-Oxoglutarate <=> Phenylpyruvate + D-Glutamate (R01582, EC 2.6.1.21). Catalysed by D-alanine transaminase: dat.
* L-Phenylalanine <=> N-Acetyl-L-phenylalanine. Acetyl-CoA + L-Phenylalanine <=> CoA + N-Acetyl-L-phenylalanine (R00693, EC 2.3.1.53). Catalysed by L-phenylalanine/L-methionine N-acetyltransferase: D2962_16820.
* Glycerone phosphate <=> Methylglyoxal. Glycerone phosphate <=> Methylglyoxal + Orthophosphate (R01016, EC 4.2.3.3). Catalysed by methylglyoxal synthase: mgsA (D2962_10135).
* D-Fructose 6-phosphate <=> D-Fructose 1,6-bisphosphate. Diphosphate + D-Fructose 6-phosphate <=> Orthophosphate + D-Fructose 1,6-bisphosphate (R00764, EC 2.7.1.90). Catalysed by ATP-dependent phosphofructokinase / diphosphate-dependent phosphofructokinase: D2962_03905, D2962_16740.
* D-Ribulose 5-phosphate <=> D-Ribulose. ATP + D-Ribulose <=> ADP + D-Ribulose 5-phosphate (R01526, EC 2.7.1.47). Catalysed by D-ribulokinase: D2962_05140.
* GTP <=> GMP. GTP + H2O <=> GMP + Diphosphate (R00426, EC 3.6.1.9). Catalysed by nucleoside triphosphate diphosphatase: D2962_00930.
* Guanosine 3'-diphosphate 5'-triphosphate <=> Guanosine 3',5'-bis(diphosphate). Guanosine 3'-diphosphate 5'-triphosphate + H2O <=> Guanosine 3',5'-bis(diphosphate) + Orthophosphate (R03409, EC 3.6.1.11, 3.6.1.40). Catalysed by exopolyphosphatase / guanosine-5'-triphosphate,3'-diphosphate pyrophosphatase: D2962_01050.
* Guanine <=> GMP. GMP + Diphosphate <=> Guanine + 5-Phospho-alpha-D-ribose 1-diphosphate (R01229, EC 2.4.2.8). Catalysed by hypoxanthine phosphoribosyltransferase: hpt (D2962_15850).
* Xanthine <=> Xanthosine 5'-phosphate. Xanthosine 5'-phosphate + Diphosphate <=> Xanthine + 5-Phospho-alpha-D-ribose 1-diphosphate (R02142, EC 2.4.2.8). Catalysed by hypoxanthine phosphoribosyltransferase: hpt.
* Xanthosine 5'-phosphate <=> Xanthosine. Xanthosine 5'-phosphate + H2O <=> Xanthosine + Orthophosphate (R02719, EC 3.1.3.5). Catalysed by 5'/3'-nucleotidase: surE.
* Xanthosine <=> Xanthine. Xanthosine + Orthophosphate <=> Xanthine + alpha-D-Ribose 1-phosphate (R02297, EC 2.4.2.1). Catalysed by purine-nucleoside phosphorylase: D2962_08690.
* dGTP <=> dGMP. dGTP + H2O <=> dGMP + Diphosphate (R01855, EC 3.6.1.-). Catalysed by XTP/dITP diphosphohydrolase: D2962_03785.
* dGTP <=> Deoxyguanosine. dGTP + H2O <=> Deoxyguanosine + Triphosphate (R01856, EC 3.1.5.1). Catalysed by dGTPase: D2962_06410.
* Deoxyguanosine <=> dGMP. dGMP + H2O <=> Deoxyguanosine + Orthophosphate (R01968, EC 3.1.3.5). Catalysed by 5'/3'-nucleotidase: surE.
* Deoxyguanosine <=> Guanine. Deoxyguanosine + Orthophosphate <=> Guanine + 2-Deoxy-D-ribose 1-phosphate (R01969, EC 2.4.2.1). Catalysed by purine-nucleoside phosphorylase: D2962_08690.
* GTP <=> dGTP. GTP + Formate <=> dGTP + CO2 + H2O (R11633, EC 1.1.98.6). Catalysed by ribonucleoside-triphosphate reductase (formate): D2962_11905.
* Tetrahydrofolate <=> Folinic acid. Folinic acid + L-Glutamate <=> Tetrahydrofolate + N-Formyl-L-glutamate (R03189, EC 2.1.2.5). Catalysed by glutamate formiminotransferase / 5-formyltetrahydrofolate cyclo-ligase: ftcD.
* Folinic acid <=> 5,10-Methenyltetrahydrofolate. ATP + Folinic acid + H+ <=> ADP + Orthophosphate + 5,10-Methenyltetrahydrofolate (R02301, EC 6.3.3.2). Catalysed by glutamate formiminotransferase / 5-formyltetrahydrofolate cyclo-ligase: ftcD; 5-formyltetrahydrofolate cyclo-ligase: D2962_13785.
* Tetrahydrofolate <=> 10-Formyltetrahydrofolate. L-Methionyl-tRNA + 10-Formyltetrahydrofolate <=> Tetrahydrofolate + N-Formylmethionyl-tRNA (R03940, EC 2.1.2.9). Catalysed by methionyl-tRNA formyltransferase: D2962_07005.
* Tetrahydrofolate <=> 5,10-Methenyltetrahydrofolate. 5'-Phosphoribosylglycinamide + 5,10-Methenyltetrahydrofolate + H2O <=> 5'-Phosphoribosyl-N-formylglycinamide + Tetrahydrofolate (R04326, EC 2.1.2.2). Catalysed by phosphoribosylglycinamide formyltransferase 1: D2962_11005.
* L-Methionine <=> Methanethiol. O-Acetyl-L-homoserine + Methanethiol <=> L-Methionine + Acetate (R00651, EC 2.5.1.49). Catalysed by O-acetylhomoserine (thiol)-lyase: D2962_14515.
* Adenosine <=> Adenine. Adenosine + Orthophosphate <=> Adenine + alpha-D-Ribose 1-phosphate (R01561, EC 2.4.2.1). Catalysed by purine-nucleoside phosphorylase: D2962_08690; purine-nucleoside/S-methyl-5'-thioadenosine phosphorylase / adenosine deaminase: pgeF.
* ATP <=> AMP. ATP + H2O <=> AMP + Diphosphate (R00087, EC 3.6.1.9). Catalysed by nucleoside triphosphate diphosphatase: D2962_00930.
* dADP <=> dAMP. ATP + dAMP <=> ADP + dADP (R01547, EC 2.7.4.3). Catalysed by adenylate kinase: D2962_01390.
* dAMP <=> Deoxyadenosine. dAMP + H2O <=> Deoxyadenosine + Orthophosphate (R02088, EC 3.1.3.5). Catalysed by 5'/3'-nucleotidase: surE.
* Deoxyadenosine <=> Adenine. Deoxyadenosine + Orthophosphate <=> Adenine + 2-Deoxy-D-ribose 1-phosphate (R02557, EC 2.4.2.1). Catalysed by purine-nucleoside phosphorylase: D2962_08690.
* ATP <=> dATP. ATP + Formate <=> dATP + CO2 + H2O (R11634, EC 1.1.98.6). Catalysed by ribonucleoside-triphosphate reductase (formate): D2962_11905.
* Sulfite <=> Hydrogen sulfide. Sulfite + 3 NADH + 3 H+ <=> Hydrogen sulfide + 3 NAD+ + 3 H2O (R10146). Catalysed by anaerobic sulfite reductase subunit C: asrC; anaerobic sulfite reductase subunit A: asrA; anaerobic sulfite reductase subunit B: asrB.
* L-Methionine <=> Methanethiol. L-Methionine + H2O <=> Methanethiol + Ammonia + 2-Oxobutanoate (R00654, EC 4.4.1.11). Catalysed by methionine-gamma-lyase: megL (D2962_00685), D2962_00920.
* Cob(I)yrinate a,c diamide <=> Adenosyl cobyrinate a,c diamide. Cob(I)yrinate a,c diamide + ATP <=> Adenosyl cobyrinate a,c diamide + Triphosphate (R05220, EC 2.5.1.17). Catalysed by cob(I)alamin adenosyltransferase: cobO.
* Hypoxanthine <=> Adenine. Adenine + H2O <=> Hypoxanthine + Ammonia (R01244, EC 3.5.4.2). Catalysed by adenine deaminase: ade (D2962_00245).
* Hypoxanthine <=> Deoxyinosine. Deoxyinosine + Orthophosphate <=> Hypoxanthine + 2-Deoxy-D-ribose 1-phosphate (R02748, EC 2.4.2.1). Catalysed by purine-nucleoside phosphorylase: D2962_08690.
* IMP <=> Hypoxanthine. IMP + Diphosphate <=> Hypoxanthine + 5-Phospho-alpha-D-ribose 1-diphosphate (R01132, EC 2.4.2.8). Catalysed by hypoxanthine phosphoribosyltransferase: hpt.
* Dimethylallyl diphosphate <=> tRNA containing 6-isopentenyladenosine. Dimethylallyl diphosphate + tRNA adenine <=> Diphosphate + tRNA containing 6-isopentenyladenosine (R01122, EC 2.5.1.75). Catalysed by tRNA dimethylallyltransferase: miaA (D2962_07920).
* 3-Methyl-2-oxobutanoic acid <=> L-Valine. L-Valine + H2O + NAD+ <=> 3-Methyl-2-oxobutanoic acid + Ammonia + NADH + H+ (R01434, EC 1.4.1.9). Catalysed by leucine dehydrogenase: D2962_05325, D2962_12775.
* 3-Methyl-2-oxobutanoic acid <=> [Dihydrolipoyllysine-residue (2-methylpropanoyl)transferase] S-(2-methylpropanoyl)dihydrolipoyllysine. 3-Methyl-2-oxobutanoic acid + Enzyme N6-(lipoyl)lysine <=> [Dihydrolipoyllysine-residue (2-methylpropanoyl)transferase] S-(2-methylpropanoyl)dihydrolipoyllysine + CO2 (R01701, EC 1.2.4.4). Catalysed by 2-oxoisovalerate dehydrogenase E1 component: D2962_09845.
* 2-Oxobutanoate <=> Propanoyl-CoA. 2 Oxidized ferredoxin + 2-Oxobutanoate + CoA <=> 2 Reduced ferredoxin + Propanoyl-CoA + CO2 + 2 H+ (R01199, EC 1.2.7.1). Catalysed by pyruvate ferredoxin oxidoreductase alpha subunit: porA; pyruvate ferredoxin oxidoreductase beta subunit: D2962_16260; pyruvate ferredoxin oxidoreductase delta subunit: D2962_16270; pyruvate ferredoxin oxidoreductase gamma subunit: D2962_16275.
* 2-Oxobutanoate <=> 2-(alpha-Hydroxypropyl)thiamine diphosphate. 2-Oxobutanoate + Thiamin diphosphate <=> 2-(alpha-Hydroxypropyl)thiamine diphosphate + CO2 (R10996, EC 1.2.4.4). Catalysed by 2-oxoisovalerate dehydrogenase E1 component: D2962_09845.
* 2-(alpha-Hydroxypropyl)thiamine diphosphate <=> Enzyme N6-(S-propyldihydrolipoyl)lysine. 2-(alpha-Hydroxypropyl)thiamine diphosphate + Enzyme N6-(lipoyl)lysine <=> Enzyme N6-(S-propyldihydrolipoyl)lysine + Thiamin diphosphate (R10997, EC 1.2.4.4). Catalysed by 2-oxoisovalerate dehydrogenase E1 component: D2962_09845.
* (S)-3-Methyl-2-oxopentanoic acid <=> L-Isoleucine. L-Isoleucine + NAD+ + H2O <=> (S)-3-Methyl-2-oxopentanoic acid + Ammonia + NADH + H+ (R02196, EC 1.4.1.9). Catalysed by leucine dehydrogenase: D2962_05325, D2962_12775.
* (S)-3-Methyl-2-oxopentanoic acid <=> [Dihydrolipoyllysine-residue (2-methylpropanoyl)transferase] S-(2-methylbutanoyl)dihydrolipoyllysine. (S)-3-Methyl-2-oxopentanoic acid + Enzyme N6-(lipoyl)lysine <=> [Dihydrolipoyllysine-residue (2-methylpropanoyl)transferase] S-(2-methylbutanoyl)dihydrolipoyllysine + CO2 (R04225, EC 1.2.4.4). Catalysed by 2-oxoisovalerate dehydrogenase E1 component: D2962_09845.
* alpha-D-Glucose <=> D-Fructose (R00878, EC 5.3.1.5). Catalysed by xylose isomerase: D2962_04515.
* D-Fructose <=> D-Fructose 6-phosphate. ATP + D-Fructose <=> ADP + D-Fructose 6-phosphate (R00760, EC 2.7.1.4). Catalysed by fructokinase: D2962_01840.
* D-Fructose 1-phosphate <=> Glycerone phosphate. D-Fructose 1-phosphate <=> Glycerone phosphate + D-Glyceraldehyde (R02568, EC 4.1.2.13). Catalysed by fructose 1,6-bisphosphate aldolase/phosphatase: D2962_13700; fructose-bisphosphate aldolase, class II: fba.
* D-Fructose 1-phosphate <=> D-Fructose 1,6-bisphosphate. ATP + D-Fructose 1-phosphate <=> ADP + D-Fructose 1,6-bisphosphate (R13203, EC 2.7.1.56). Catalysed by 1-phosphofructokinase: pfkB (D2962_04550).
* D-Mannose <=> D-Mannose 6-phosphate. Protein N(pi)-phospho-L-histidine + D-Mannose <=> Protein histidine + D-Mannose 6-phosphate (R02630, EC 2.7.1.191). Catalysed by mannose PTS system EIIA component: D2962_12585, D2962_15360; mannose PTS system EIID component: D2962_12570.
* beta-D-Glucose <=> beta-D-Glucose 6-phosphate. ATP + beta-D-Glucose <=> ADP + beta-D-Glucose 6-phosphate (R01600, EC 2.7.1.2). Catalysed by glucokinase: D2962_03080, D2962_11795, D2962_12690.
* alpha-D-Glucose <=> Dextrin. Dextrin + H2O <=> D-Glucose + Dextrin (R01791, EC 3.2.1.10). Catalysed by oligo-1,6-glucosidase: D2962_01500.
* alpha-D-Glucose 6-phosphate <=> alpha-D-Glucose. Protein N(pi)-phospho-L-histidine + D-Glucose <=> Protein histidine + alpha-D-Glucose 6-phosphate (R02738, EC 2.7.1.199). Catalysed by sugar PTS system EIIA component: D2962_13855.
* CTP <=> CMP. CTP + H2O <=> CMP + Diphosphate (R00515, EC 3.6.1.9). Catalysed by nucleoside triphosphate diphosphatase: D2962_00930.
* CMP <=> Cytidine. CMP + H2O <=> Cytidine + Orthophosphate (R00511, EC 3.1.3.5). Catalysed by 5'/3'-nucleotidase: surE.
* Cytidine <=> Uridine. Cytidine + H2O <=> Uridine + Ammonia (R01878, EC 3.5.4.5). Catalysed by cytidine deaminase: cdd (D2962_06380).
* CMP <=> Cytidine. ATP + Cytidine <=> ADP + CMP (R00513, EC 2.7.1.48). Catalysed by uridine kinase: D2962_04190.
* CMP <=> Cytidine. UTP + Cytidine <=> UDP + CMP (R00516). Catalysed by uridine kinase: D2962_04190.
* CMP <=> Cytidine. GTP + Cytidine <=> GDP + CMP (R00517, EC 2.7.1.48). Catalysed by uridine kinase: D2962_04190.
* CMP <=> Cytidine. dATP + Cytidine <=> dADP + CMP (R01548). Catalysed by uridine kinase: D2962_04190.
* CMP <=> Cytidine. dGTP + Cytidine <=> dGDP + CMP (R02091). Catalysed by uridine kinase: D2962_04190.
* CMP <=> Cytidine. dCTP + Cytidine <=> dCDP + CMP (R02371). Catalysed by uridine kinase: D2962_04190.
* CMP <=> Cytidine. dUTP + Cytidine <=> dUDP + CMP (R02372). Catalysed by uridine kinase: D2962_04190.
* dUDP <=> dUMP. ATP + dUMP <=> ADP + dUDP (R02098, EC 2.7.4.9). Catalysed by dTMP kinase: D2962_00115.
* dUMP <=> dCMP. dCMP + H2O <=> dUMP + Ammonia (R01663, EC 3.5.4.12). Catalysed by dCMP deaminase: D2962_15515.
* dUTP <=> UTP. UTP + Formate <=> dUTP + CO2 + H2O (R11635, EC 1.1.98.6). Catalysed by ribonucleoside-triphosphate reductase (formate): D2962_11905.
* CTP <=> dCTP. CTP + Formate <=> dCTP + CO2 + H2O (R11636, EC 1.1.98.6). Catalysed by ribonucleoside-triphosphate reductase (formate): D2962_11905.
* L-Lysine <=> (3S)-3,6-Diaminohexanoate (R00461, EC 5.4.3.2). Catalysed by lysine 2,3-aminomutase: ablA (D2962_12260).
* (S)-5-Amino-3-oxohexanoic acid <=> L-3-Aminobutyryl-CoA. (S)-5-Amino-3-oxohexanoic acid + Acetyl-CoA <=> L-3-Aminobutyryl-CoA + Acetoacetate (R10564, EC 2.3.1.247). Catalysed by 3-keto-5-aminohexanoate cleavage enzyme: D2962_01125.
* Glutaconyl-1-CoA <=> Crotonoyl-CoA. Glutaconyl-1-CoA <=> Crotonoyl-CoA + CO2 (R03028, EC 1.3.8.6, 7.2.4.5). Catalysed by carboxybiotin decarboxylase: D2962_04725, D2962_05820, D2962_13050.
* D-Lysine <=> 6-Amino-2-oxohexanoate. D-Lysine + 2-Oxo acid <=> 6-Amino-2-oxohexanoate + D-Amino acid (R02851, EC 2.6.1.21). Catalysed by D-alanine transaminase: dat.
* L-Serine <=> Dehydroalanine. L-Serine <=> Dehydroalanine + H2O (R00590, EC 4.3.1.17). Catalysed by L-serine dehydratase: sdaAB, sdaAA.
* L-Serine <=> 5,10-Methylenetetrahydromethanopterin. L-Serine + 5,6,7,8-Tetrahydromethanopterin <=> 5,10-Methylenetetrahydromethanopterin + Glycine + H2O (R09099, EC 2.1.2.1). Catalysed by glycine hydroxymethyltransferase: D2962_15525.
* Uroporphyrinogen I <=> Coproporphyrinogen I. Uroporphyrinogen I <=> Coproporphyrinogen I + 4 CO2 (R04972, EC 4.1.1.37). Catalysed by uroporphyrinogen decarboxylase: D2962_10715.
* Protoporphyrin <=> Magnesium protoporphyrin. ATP + Protoporphyrin + Magnesium cation + H2O <=> ADP + Orthophosphate + Magnesium protoporphyrin + 2 H+ (R03877, EC 6.6.1.1). Catalysed by magnesium chelatase subunit I: D2962_09105.
* Hydroxyproline <=> L-1-Pyrroline-3-hydroxy-5-carboxylate. Hydroxyproline + NAD+ <=> L-1-Pyrroline-3-hydroxy-5-carboxylate + NADH + H+ (R03291, EC 1.5.1.2). Catalysed by pyrroline-5-carboxylate reductase: proC.
* Hydroxyproline <=> L-1-Pyrroline-3-hydroxy-5-carboxylate. Hydroxyproline + NADP+ <=> L-1-Pyrroline-3-hydroxy-5-carboxylate + NADPH + H+ (R03293, EC 1.5.1.2). Catalysed by pyrroline-5-carboxylate reductase: proC.
* Hydroxyproline <=> (S)-1-Pyrroline-5-carboxylate. Hydroxyproline <=> (S)-1-Pyrroline-5-carboxylate + H2O (R11819, EC 4.2.1.172). Catalysed by trans-4-hydroxy-L-proline dehydratase: D2962_11640.
* L-Proline <=> D-Proline (R01255, EC 5.1.1.4). Catalysed by proline racemase: D2962_02970.
* alpha-D-Ribose 1-phosphate <=> D-Ribose 5-phosphate (R01057, EC 5.4.2.2, 5.4.2.7). Catalysed by phosphopentomutase: D2962_08695; phosphomannomutase / phosphoglucomutase: D2962_05145, D2962_05265.
* UMP <=> UTP. UTP + H2O <=> UMP + Diphosphate (R00662, EC 3.6.1.9). Catalysed by nucleoside triphosphate diphosphatase: D2962_00930.
* UMP <=> Uridine. UMP + H2O <=> Uridine + Orthophosphate (R00963, EC 3.1.3.5). Catalysed by 5'/3'-nucleotidase: surE.
* UMP <=> Uracil. UMP + Diphosphate <=> Uracil + 5-Phospho-alpha-D-ribose 1-diphosphate (R00966, EC 2.4.2.9). Catalysed by uracil phosphoribosyltransferase: D2962_15520; pyrimidine operon attenuation protein / uracil phosphoribosyltransferase: pyrR (D2962_06960).
* UMP <=> Uridine. UTP + Uridine <=> UDP + UMP (R00967). Catalysed by uridine kinase: D2962_04190.
* UMP <=> Uridine. GTP + Uridine <=> GDP + UMP (R00968, EC 2.7.1.48). Catalysed by uridine kinase: D2962_04190.
* UMP <=> Uridine. ITP + Uridine <=> IDP + UMP (R00970). Catalysed by uridine kinase: D2962_04190.
* UMP <=> Uridine. dGTP + Uridine <=> dGDP + UMP (R01880). Catalysed by uridine kinase: D2962_04190.
* UMP <=> Uridine. dTTP + Uridine <=> dTDP + UMP (R02097). Catalysed by uridine kinase: D2962_04190.
* UMP <=> Uridine. dCTP + Uridine <=> dCDP + UMP (R02327). Catalysed by uridine kinase: D2962_04190.
* UMP <=> Uridine. dUTP + Uridine <=> dUDP + UMP (R02332). Catalysed by uridine kinase: D2962_04190.
* Thiamin diphosphate <=> Thiamin triphosphate. Thiamin diphosphate + ADP <=> Thiamin triphosphate + AMP (R11319, EC 2.7.4.3). Catalysed by adenylate kinase: D2962_01390.
* myo-Inositol <=> 2,4,6/3,5-Pentahydroxycyclohexanone. myo-Inositol + NAD+ <=> 2,4,6/3,5-Pentahydroxycyclohexanone + NADH + H+ (R01183, EC 1.1.1.18). Catalysed by myo-inositol 2-dehydrogenase / D-chiro-inositol 1-dehydrogenase: iolG (D2962_05245).
* 5-Deoxy-D-glucuronate <=> 2-Deoxy-5-keto-D-gluconic acid (R08503, EC 5.3.1.30). Catalysed by 5-deoxy-glucuronate isomerase: iolB (D2962_11360).
* D-Tagaturonate <=> D-Fructuronate (R11624, EC 5.1.2.7). Catalysed by tagaturonate epimerase: D2962_11345.
* L-Homocysteine <=> Hydrogen sulfide. L-Homocysteine + H2O <=> Hydrogen sulfide + Ammonia + 2-Oxobutanoate (R01283, EC 4.4.1.2). Catalysed by cystathionine gamma-lyase / homocysteine desulfhydrase: D2962_10705.
* meso-2,6-Diaminoheptanedioate <=> UDP-N-acetylmuramoyl-L-alanyl-gamma-D-glutamyl-meso-2,6-diaminopimelate. ATP + UDP-N-acetylmuramoyl-L-alanyl-D-glutamate + meso-2,6-Diaminoheptanedioate <=> ADP + Orthophosphate + UDP-N-acetylmuramoyl-L-alanyl-gamma-D-glutamyl-meso-2,6-diaminopimelate (R02788, EC 6.3.2.13). Catalysed by UDP-N-acetylmuramoyl-L-alanyl-D-glutamate--2,6-diaminopimelate ligase: D2962_06700.
* UDP-N-acetylmuramoyl-L-alanyl-gamma-D-glutamyl-meso-2,6-diaminopimelate <=> UDP-N-acetylmuramoyl-L-alanyl-D-glutamyl-6-carboxy-L-lysyl-D-alanyl-D-alanine. ATP + UDP-N-acetylmuramoyl-L-alanyl-gamma-D-glutamyl-meso-2,6-diaminopimelate + D-Alanyl-D-alanine <=> ADP + Orthophosphate + UDP-N-acetylmuramoyl-L-alanyl-D-glutamyl-6-carboxy-L-lysyl-D-alanyl-D-alanine (R04617, EC 6.3.2.10). Catalysed by UDP-N-acetylmuramoyl-tripeptide--D-alanyl-D-alanine ligase: D2962_06705.
* UDP-N-acetylmuramoyl-L-alanyl-D-glutamyl-6-carboxy-L-lysyl-D-alanyl-D-alanine <=> Undecaprenyl-diphospho-N-acetylmuramoyl-L-alanyl-D-glutamyl-meso-2,6-diaminopimeloyl-D-alanyl-D-alanine. UDP-N-acetylmuramoyl-L-alanyl-D-glutamyl-6-carboxy-L-lysyl-D-alanyl-D-alanine + di-trans,poly-cis-Undecaprenyl phosphate <=> UMP + Undecaprenyl-diphospho-N-acetylmuramoyl-L-alanyl-D-glutamyl-meso-2,6-diaminopimeloyl-D-alanyl-D-alanine (R05630, EC 2.7.8.13). Catalysed by phospho-N-acetylmuramoyl-pentapeptide-transferase: D2962_06710.
* Undecaprenyl-diphospho-N-acetylmuramoyl-L-alanyl-D-glutamyl-meso-2,6-diaminopimeloyl-D-alanyl-D-alanine <=> Undecaprenyl-diphospho-N-acetylmuramoyl-(N-acetylglucosamine)-L-alanyl-D-glutamyl-meso-2,6-diaminopimeloyl-D-alanyl-D-alanine. Undecaprenyl-diphospho-N-acetylmuramoyl-L-alanyl-D-glutamyl-meso-2,6-diaminopimeloyl-D-alanyl-D-alanine + UDP-N-acetyl-alpha-D-glucosamine <=> Undecaprenyl-diphospho-N-acetylmuramoyl-(N-acetylglucosamine)-L-alanyl-D-glutamyl-meso-2,6-diaminopimeloyl-D-alanyl-D-alanine + UDP (R05032, EC 2.4.1.227). Catalysed by UDP-N-acetylglucosamine--N-acetylmuramyl-(pentapeptide) pyrophosphoryl-undecaprenol N-acetylglucosamine transferase: murG (D2962_06725).
* UDP-glucose <=> D-Glucose 1-phosphate. UDP-glucose + H2O <=> UMP + D-Glucose 1-phosphate (R00287, EC 3.6.1.9). Catalysed by nucleoside triphosphate diphosphatase: D2962_00930.
* Sucrose <=> D-Glucose + D-Fructose. Sucrose + H2O <=> D-Fructose + D-Glucose (R00801, EC 3.2.1.10). Catalysed by oligo-1,6-glucosidase: D2962_01500.
* alpha,alpha-Trehalose <=> D-Glucose. alpha,alpha-Trehalose + Orthophosphate <=> D-Glucose + beta-D-Glucose 1-phosphate (R02727, EC 2.4.1.64). Catalysed by alpha,alpha-trehalose phosphorylase: D2962_03965.
* L-Xylulose <=> L-Xylulose 1-phosphate. ATP + L-Xylulose <=> ADP + L-Xylulose 1-phosphate (R01902, EC 2.7.1.5). Catalysed by rhamnulokinase: D2962_05525.
* Nicotinate D-ribonucleotide <=> Nicotinate. Nicotinate D-ribonucleotide + Diphosphate + ADP + Orthophosphate <=> Nicotinate + 5-Phospho-alpha-D-ribose 1-diphosphate + ATP + H2O + H+ (R01724, EC 6.3.4.21). Catalysed by nicotinate phosphoribosyltransferase: D2962_11540.
* Nicotinate D-ribonucleotide <=> Deamino-NAD+. Deamino-NAD+ + H2O <=> AMP + Nicotinate D-ribonucleotide (R03004, EC 3.6.1.9). Catalysed by nucleoside triphosphate diphosphatase: D2962_00930.
* Nicotinate D-ribonucleotide <=> Nicotinate D-ribonucleoside. Nicotinate D-ribonucleotide + H2O <=> Nicotinate D-ribonucleoside + Orthophosphate (R03346, EC 3.1.3.5). Catalysed by 5'/3'-nucleotidase: surE.
* Nicotinate D-ribonucleoside <=> Nicotinate. Nicotinate D-ribonucleoside + Orthophosphate <=> Nicotinate + alpha-D-Ribose 1-phosphate + H+ (R02295, EC 2.4.2.1). Catalysed by purine-nucleoside phosphorylase: D2962_08690.
* NAD+ <=> NADP+. ATP + NAD+ <=> ADP + NADP+ (R00104, EC 2.7.1.23). Catalysed by NAD+ kinase: D2962_08760.
* NAD+ <=> Nicotinamide. NAD+ + Histone N6-acetyl-L-lysine + H2O <=> Nicotinamide + Histone-L-lysine + O-Acetyl-ADP-ribose + H+ (R10633, EC 2.3.1.286). Catalysed by NAD-dependent protein deacetylase/lipoamidase: D2962_07240.
* NAD+ <=> Nicotinamide. NAD+ + Protein N6-acetyl-L-lysine + H2O <=> Nicotinamide + Protein lysine + O-Acetyl-ADP-ribose + H+ (R10634, EC 2.3.1.286). Catalysed by NAD-dependent protein deacetylase/lipoamidase: D2962_07240.
* dGDP <=> dGMP. ATP + dGMP <=> ADP + dGDP (R02090, EC 2.7.4.8). Catalysed by guanylate kinase: D2962_06980.
* 4-Methyl-2-oxopentanoate <=> L-Leucine. L-Leucine + H2O + NAD+ <=> 4-Methyl-2-oxopentanoate + Ammonia + NADH + H+ (R01088, EC 1.4.1.9). Catalysed by leucine dehydrogenase: D2962_05325, D2962_12775.
* Links Enzyme N6-(lipoyl)lysine + 4-Methyl-2-oxopentanoate and [Dihydrolipoyllysine-residue (2-methylpropanoyl)transferase] S-(3-methylbutanoyl)dihydrolipoyllysine. 4-Methyl-2-oxopentanoate + Enzyme N6-(lipoyl)lysine <=> [Dihydrolipoyllysine-residue (2-methylpropanoyl)transferase] S-(3-methylbutanoyl)dihydrolipoyllysine + CO2 (R01702, EC 1.2.4.4). Catalysed by 2-oxoisovalerate dehydrogenase E1 component: D2962_09845.
* L-Alanine <=> Pyruvate. L-Alanine + NAD+ + H2O <=> Pyruvate + Ammonia + NADH + H+ (R00396, EC 1.4.1.1). Catalysed by alanine dehydrogenase: ald (D2962_04965).
* L-Alanine <=> D-Alanine (R00401, EC 5.1.1.1). Catalysed by alanine racemase: alr (D2962_07690).
* Formate <=> CO2. Formate + Coenzyme F420 <=> CO2 + Reduced coenzyme F420 (R10797, EC 1.17.98.3). Catalysed by formate dehydrogenase (coenzyme F420) alpha subunit: D2962_12430.
* D-Arginine <=> 5-Guanidino-2-oxopentanoate. D-Arginine + 2-Oxo acid <=> 5-Guanidino-2-oxopentanoate + D-Amino acid (R02924, EC 2.6.1.21). Catalysed by D-alanine transaminase: dat.
* Indole <=> L-Tryptophan. L-Tryptophan + H2O <=> Indole + Pyruvate + Ammonia (R00673, EC 4.1.99.1). Catalysed by tryptophanase: D2962_03650.
* Indole <=> L-Tryptophan. L-Serine + Indole <=> L-Tryptophan + H2O (R00674, EC 4.2.1.20). Catalysed by tryptophan synthase alpha chain: D2962_16825; tryptophan synthase beta chain: trpB; tryptophan synthase beta chain: D2962_00730.
* 2-Dehydro-3-deoxy-D-gluconate <=> (4S)-4,6-Dihydroxy-2,5-dioxohexanoate. 2-Dehydro-3-deoxy-D-gluconate + NAD+ <=> (4S)-4,6-Dihydroxy-2,5-dioxohexanoate + NADH + H+ (R01542, EC 1.1.1.127). Catalysed by 2-dehydro-3-deoxy-D-gluconate 5-dehydrogenase: kduD (D2962_02705).
* O-Phospho-L-serine <=> L-Cysteine. O-Phospho-L-serine + Hydrogen sulfide <=> L-Cysteine + Orthophosphate (R07274, EC 2.5.1.47). Catalysed by cysteine synthase: cysK.
* dTTP <=> dTMP. dTTP + H2O <=> dTMP + Diphosphate (R11323, EC 3.6.1.9). Catalysed by nucleoside triphosphate diphosphatase: D2962_00930.
* Thymidine <=> dTMP. dTMP + H2O <=> Thymidine + Orthophosphate (R01569, EC 3.1.3.5). Catalysed by 5'/3'-nucleotidase: surE.
* 3-Oxopimeloyl-CoA <=> Glutaryl-CoA. 3-Oxopimeloyl-CoA + CoA <=> Glutaryl-CoA + Acetyl-CoA (R05586, EC 2.3.1.16). Catalysed by acetyl-CoA acyltransferase: D2962_01140.
* Biotin <=> Biotinyl-5'-AMP. ATP + Biotin <=> Diphosphate + Biotinyl-5'-AMP (R01074, EC 6.3.4.15). Catalysed by BirA family transcriptional regulator, biotin operon repressor / biotin---[acetyl-CoA-carboxylase] ligase: D2962_05900.
* Biotinyl-5'-AMP <=> Holo-[carboxylase]. Biotinyl-5'-AMP + Apo-[carboxylase] <=> AMP + Holo-[carboxylase] (R05145, EC 6.3.4.15). Catalysed by BirA family transcriptional regulator, biotin operon repressor / biotin---[acetyl-CoA-carboxylase] ligase: D2962_05900.
* (S)-Allantoin <=> (R)(-)-Allantoin (R03925, EC 5.1.99.3). Catalysed by allantoin racemase: D2962_03135, D2962_03265, D2962_15750, D2962_15785.
* S-Adenosyl-L-homocysteine <=> S-Inosyl-L-homocysteine. S-Adenosyl-L-homocysteine + H2O <=> S-Inosyl-L-homocysteine + Ammonia (R00193, EC 3.5.4.28). Catalysed by 5-methylthioadenosine/S-adenosylhomocysteine deaminase: D2962_00905.
* 3-Dehydrosphinganine <=> Oxidized ceramide. 3-Dehydrosphinganine + Acyl-CoA <=> Oxidized ceramide + CoA (R13552, EC 2.3.1.-). Catalysed by bacterial ceramide synthase: D2962_03725.
* Reduced FMN <=> Prenylated FMNH2. Dimethylallyl phosphate + Reduced FMN <=> Prenylated FMNH2 + Orthophosphate (R11225, EC 2.5.1.129). Catalysed by flavin prenyltransferase: D2962_12545.
* Trimethylamine <=> Betaine. Acetyl phosphate + Trimethylamine + Thioredoxin disulfide + H2O <=> Betaine + Orthophosphate + Thioredoxin (R07228, EC 1.21.4.4). Catalysed by glycine/sarcosine/betaine reductase complex component A: D2962_04095; glycine/sarcosine/betaine reductase complex component C subunit alpha: D2962_04110; glycine/sarcosine/betaine reductase complex component C subunit beta: D2962_04105.
* Molybdoenzyme molybdenum cofactor <=> Cytidylyl molybdenum cofactor. Molybdoenzyme molybdenum cofactor + CTP <=> Cytidylyl molybdenum cofactor + Diphosphate (R11582, EC 2.7.7.76). Catalysed by molybdenum cofactor cytidylyltransferase: D2962_15480.
* 5-Oxoproline <=> L-Glutamate. ATP + 5-Oxoproline + 2 H2O <=> ADP + Orthophosphate + L-Glutamate (R00251, EC 3.5.2.9). Catalysed by 5-oxoprolinase (ATP-hydrolysing) subunit A: D2962_01980, D2962_15920.
* Propanoate <=> Propanoyl phosphate. ATP + Propanoate <=> ADP + Propanoyl phosphate (R01353, EC 2.7.2.1). Catalysed by acetate kinase: D2962_07105.

Name of this pathway: Metabolic pathways - Biomaibacter acetigenes
KEGG pathway bacg01100
